Gramella_0 (cgj-tang/MAMBO_MCMC_run): Riboflavin metabolism
Organism: Christiangramia forsetii KT0803
8 reactions and 6 genes.
The model file names no subsystems; reactions are grouped by the subsystem or pathway that their identifiers have in BiGG, VMH, KEGG or MetaCyc, so a group may be only a fragment of its pathway.

1. D ribulose 5 phosphate formate lyase L 3 4 dihydroxybutan 2 one 4 phosphate forming (rxn05040_c0), EC 4.1.99.12
   D-Ribulose5-phosphate -> Formate + H+ + 3-4-dihydroxy-2-butanone4-phosphate  (cytosol_0)
   Genes: (fig|411154.11.peg.2110) and (fig|411154.11.peg.2110)

2. 5 amino 6 D ribitylaminouracil butanedionetransferase (rxn03080_c0), EC 2.5.1.78
   4--1-D-Ribitylamino-5-aminouracil + 3-4-dihydroxy-2-butanone4-phosphate <-> 2 H2O + Phosphate + H+ + 6-7-Dimethyl-8--1-D-ribityllumazine  (cytosol_0)
   Genes: fig|411154.11.peg.769

3. 6 7 Dimethyl 8 1 D ribityllumazine 6 7 dimethyl 8 1 D ribityllumazine 2 3 butanediyltransferase (rxn00048_c0), EC 2.5.1.9
   H+ + 2 6-7-Dimethyl-8--1-D-ribityllumazine -> Riboflavin + 4--1-D-Ribitylamino-5-aminouracil  (cytosol_0)
   Genes: fig|411154.11.peg.3218

4. ATP:riboflavin 5'-phosphotransferase (rxn00392_c0), EC 2.7.1.26
   ATP + Riboflavin <-> ADP + FMN + H+  (cytosol_0)
   Genes: (fig|411154.11.peg.3378) and (fig|411154.11.peg.3378)

5. ATP:FMN adenylyltransferase (rxn00122_c0), EC 2.7.7.2
   ATP + FMN -> PPi + FAD  (cytosol_0)
   Genes: (fig|411154.11.peg.3378) and (fig|411154.11.peg.3378)

6. GTP 7 8 8 9 dihydrolase diphosphate forming (rxn00300_c0), EC 3.5.4.25
   3 H2O + GTP -> PPi + Formate + 3 H+ + 2,5-Diamino-6-(5'-phosphoribosylamino)-4-pyrimidineone  (cytosol_0)
   Genes: fig|411154.11.peg.2110

7. 2 5 Diamino 6 hydroxy 4 5 phosphoribosylamino pyrimidine 2 aminohydrolase (rxn02475_c0), EC 3.5.4.26
   H2O + H+ + 2,5-Diamino-6-(5'-phosphoribosylamino)-4-pyrimidineone -> NH3 + 5-Amino-6--5-phosphoribosylaminouracil  (cytosol_0)
   Genes: ((fig|411154.11.peg.611) and (fig|411154.11.peg.611)) or (fig|411154.11.peg.1542)

8. 5-amino-6-(5-phosphoribitylamino)uracil:NADP+ 1'-oxidoreductase (rxn02474_c0), EC 1.1.1.193
   NADP + 5-Amino-6--5-phosphoribitylaminouracil <-> NADPH + H+ + 5-Amino-6--5-phosphoribosylaminouracil  (cytosol_0)
   Genes: (fig|411154.11.peg.611) or (fig|411154.11.peg.611)

Genes: fig|411154.11.peg.2110, fig|411154.11.peg.3378, fig|411154.11.peg.769, fig|411154.11.peg.3218, fig|411154.11.peg.611, fig|411154.11.peg.1542